One subsystem of Achromobacter xylosoxidans PCF1_G1418 (cristalzucsd/Achromobacter_xylosoxidans), a genome-scale metabolic model of Achromobacter xylosoxidans: 270 reactions and 232 genes (part 2 of 2).
The model file names no subsystems; reactions are grouped by the subsystem or pathway that their identifiers have in BiGG, VMH, KEGG or MetaCyc, so a group may be only a fragment of its pathway.

- ATP [cytoplasm] + Phosphatidylethanolamine (didodecanoyl, n-C12:0) [cytoplasm] + H2O [cytoplasm] -> H+ [cytoplasm] + Phosphatidylethanolamine (didodecanoyl, n-C12:0) [periplasm] + ADP [cytoplasm] + Phosphate [cytoplasm]. Phosphatidylethanolamine transport via ABC system (n-C12:0, periplasm), encoded by fig|222.450.peg.5644.
- ATP [cytoplasm] + H2O [cytoplasm] + Phosphatidylethanolamine (dioctadecanoyl, n-C18:0) [cytoplasm] -> H+ [cytoplasm] + ADP [cytoplasm] + Phosphate [cytoplasm] + Phosphatidylethanolamine (dioctadecanoyl, n-C18:0) [periplasm]. Phosphatidylethanolamine transport via ABC system (n-C18:0, periplasm), encoded by fig|222.450.peg.5644.
- Fused thiol:disulfide interchange protein (reduced) [cytoplasm] + Protein disulfide isomerase II (oxidized) [periplasm] -> Fused thiol:disulfide interchange protein (oxidized) [cytoplasm] + Protein disulfide isomerase II (reduced) [periplasm]. Thiol:disulfide reductase (DsbC), encoded by fig|222.450.peg.1331.
- ATP [cytoplasm] + Phosphatidylethanolamine (dioctadec-11-enoyl, n-C18:1) [cytoplasm] + H2O [cytoplasm] -> H+ [cytoplasm] + ADP [cytoplasm] + Phosphate [cytoplasm] + Phosphatidylethanolamine (dioctadec-11-enoyl, n-C18:1) [periplasm]. Phosphatidylethanolamine transport via ABC system (n-C18:1, periplasm), encoded by fig|222.450.peg.5644.
- Fused thiol:disulfide interchange protein (reduced) [cytoplasm] + Periplasmic disulfide isomerase/thiol-disulphide oxidase (oxidized) [periplasm] -> Fused thiol:disulfide interchange protein (oxidized) [cytoplasm] + Periplasmic disulfide isomerase/thiol-disulphide oxidase (reduced) [periplasm]. Thiol:disulfide reductase (DsbG), encoded by fig|222.450.peg.2549 or fig|222.450.peg.1828.
- H+ [periplasm] + 5-Dehydro-D-gluconate [periplasm] <-> H+ [cytoplasm] + 5-Dehydro-D-gluconate [cytoplasm]. 5-Dehydro-D-gluconate transport via proton symport, reversible (periplasm), encoded by fig|222.450.peg.1544.
- Sodium [periplasm] + L-Alanine [periplasm] -> L-Alanine [cytoplasm] + Sodium [cytoplasm]. L-alanine transport in via sodium symport (periplasm), no gene assigned.
- Sodium [periplasm] + Propionate (n-C3:0) [periplasm] -> Propionate (n-C3:0) [cytoplasm] + Sodium [cytoplasm]. Na+/Propionate symporter (periplasm), encoded by fig|222.450.peg.3736.
- 2 H+ [periplasm] + D-Malate [periplasm] -> 2 H+ [cytoplasm] + D-Malate [cytoplasm]. D-Malate transport via proton symport (2 H) (periplasm), encoded by fig|222.450.peg.5572.
- H+ [periplasm] + Fructoselysine [periplasm] -> H+ [cytoplasm] + Fructoselysine [cytoplasm]. Fructoselysine transport via proton symport (periplasm), encoded by fig|222.450.peg.4454.
- H+ [periplasm] + Psicoselysine [periplasm] -> H+ [cytoplasm] + Psicoselysine [cytoplasm]. Psicoselysine transport via proton symport (periplasm), encoded by fig|222.450.peg.4454.
- Methanol [periplasm] <-> Methanol [cytoplasm]. Methanol reversible transport via diffusion (periplasm), spontaneous (no gene).
- Ethanol [periplasm] <-> Ethanol [cytoplasm]. Ethanol reversible transport via diffusion (periplasm), spontaneous (no gene).
- Phosphoenolpyruvate [cytoplasm] + 2 Deoxy D glucose [periplasm] -> 2 Deoxy D glucose 6 phosphate [cytoplasm] + Pyruvate [cytoplasm]. 2-Deoxy-D-glucose transport via PEP:Pyr PTS (periplasm), encoded by fig|222.450.peg.5412.
- Phosphoenolpyruvate [cytoplasm] + Arbutin [periplasm] -> Arbutin 6-phosphate [cytoplasm] + Pyruvate [cytoplasm]. Arbutin transport via PEP:Pyr PTS (periplasm), encoded by fig|222.450.peg.5412.
- Dimethyl sulfoxide [periplasm] <-> Dimethyl sulfoxide [cytoplasm]. Dimethyl sulfoxide transport via diffusion (periplasm), spontaneous (no gene).
- Pyridoxal [periplasm] -> Pyridoxal [cytoplasm]. Pyridoxal import, no gene assigned.
- Sodium [periplasm] + 2,3-Dioxo-L-gulonate [periplasm] -> 2,3-Dioxo-L-gulonate [cytoplasm] + Sodium [cytoplasm]. Na+/ 2,3-Dioxo-L-gulonate symport (periplasm), encoded by fig|222.450.peg.5437 and fig|222.450.peg.5438.
- Fluoride [cytoplasm] -> Fluoride [periplasm]. F- efflux transport, encoded by fig|222.450.peg.5455.
- Quinate [periplasm] <-> Quinate [cytoplasm]. Quinate transport (periplasm), no gene assigned.
- ATP [cytoplasm] + Glycerol 2-phosphate [periplasm] + H2O [cytoplasm] -> H+ [cytoplasm] + ADP [cytoplasm] + Phosphate [cytoplasm] + Glycerol 2-phosphate [cytoplasm]. Sn-Glycerol 2-phosphate transport via ABC system (periplasm), encoded by fig|222.450.peg.4506 and fig|222.450.peg.4503 and fig|222.450.peg.4504 and fig|222.450.peg.4505.
- L Cystine [cytoplasm] -> L Cystine [periplasm]. Cystine efflux transport, encoded by fig|222.450.peg.350.
- H+ [periplasm] + 4-Hydroxybenzoate [cytoplasm] -> H+ [cytoplasm] + 4-Hydroxybenzoate [periplasm]. 4-hydroxybenzoate transport out via antiporter, encoded by fig|222.450.peg.4310.
- H+ [periplasm] + L-Isoleucine [periplasm] -> H+ [cytoplasm] + L-Isoleucine [cytoplasm]. L-isoleucine reversible transport via proton symport (periplasm), no gene assigned.
- H+ [periplasm] + 1-O-methyl-Beta-D-glucuronate [periplasm] -> 1-O-methyl-Beta-D-glucuronate [cytoplasm] + H+ [cytoplasm]. 1-O-methyl-Beta-D-glucuronate transport via proton symport (periplasm), no gene assigned.
- Cu+ [cytoplasm] -> Cu+ [periplasm]. Copper transport out via permease (no H+), encoded by fig|222.450.peg.5120 or fig|222.450.peg.3021 or fig|222.450.peg.1521 or fig|222.450.peg.3021 or fig|222.450.peg.3285 or fig|222.450.peg.4686 or fig|222.450.peg.4686.
- H+ [periplasm] + Urate [periplasm] -> H+ [cytoplasm] + Urate [cytoplasm]. Uric acid transporter, encoded by fig|222.450.peg.2964 or fig|222.450.peg.2280.
- Methylphosphonic acid [periplasm] + ATP [cytoplasm] + H2O [cytoplasm] -> H+ [cytoplasm] + Methylphosphonic acid [cytoplasm] + ADP [cytoplasm] + Phosphate [cytoplasm]. Methylpshophonic acid abc transporter, encoded by fig|222.450.peg.2864 and fig|222.450.peg.2862 and (fig|222.450.peg.2863 or fig|222.450.peg.2863).
- L-Valine [periplasm] + H+ [periplasm] -> H+ [cytoplasm] + L-Valine [cytoplasm]. L-valine reversible transport via proton symport (periplasm), no gene assigned.
- (S)-Propane-1,2-diol [periplasm] <-> (S)-Propane-1,2-diol [cytoplasm]. (S)-Propane-1,2-diol facilitated transport (periplasm), no gene assigned.
- Fumarate [periplasm] + 3 H+ [periplasm] -> 3 H+ [cytoplasm] + Fumarate [cytoplasm]. Fumarate transport via proton symport (3 H) (periplasm), no gene assigned.
- 2-tetradec-7-enoyl-sn-glycerol 3-phosphate [periplasm] -> 2-tetradec-7-enoyl-sn-glycerol 3-phosphate [cytoplasm]. 2-Acyl-sn-glycero-3-phosphatidate (n-C14:1) transporter via facilitated diffusion (periplasm), encoded by fig|222.450.peg.439.
- 2-octadecanoyl-sn-glycerol 3-phosphate [periplasm] -> 2-octadecanoyl-sn-glycerol 3-phosphate [cytoplasm]. 2-Acyl-sn-glycero-3-phosphatidate (n-C18:0) transporter via facilitated diffusion (periplasm), encoded by fig|222.450.peg.439.
- 2-hexadecanoyl-sn-glycerol 3-phosphate [periplasm] -> 2-hexadecanoyl-sn-glycerol 3-phosphate [cytoplasm]. 2-Acyl-sn-glycero-3-phosphatidate (n-C16:0) transporter via facilitated diffusion (periplasm), encoded by fig|222.450.peg.439.
- 2-tetradecanoyl-sn-glycerol 3-phosphate [periplasm] -> 2-tetradecanoyl-sn-glycerol 3-phosphate [cytoplasm]. 2-Acyl-sn-glycero-3-phosphatidate (n-C14:0) transporter via facilitated diffusion (periplasm), encoded by fig|222.450.peg.439.
- 2-Acyl-sn-glycero-3-phosphoethanolamine (n-C18:1) [periplasm] -> 2-Acyl-sn-glycero-3-phosphoethanolamine (n-C18:1) [cytoplasm]. 2-Acyl-sn-glycero-3-phosphoethanolamine (n-C18:1) transporter via facilitated diffusion (periplasm), encoded by fig|222.450.peg.439.
- 2-Acyl-sn-glycero-3-phosphoglycerol (n-C12:0) [periplasm] -> 2-Acyl-sn-glycero-3-phosphoglycerol (n-C12:0) [cytoplasm]. 2-Acyl-sn-glycero-3-phosphoglycerol (n-C12:0) transporter via facilitated diffusion (periplasm), encoded by fig|222.450.peg.439.
- 2-octadec-11-enoyl-sn-glycerol 3-phosphate [periplasm] -> 2-octadec-11-enoyl-sn-glycerol 3-phosphate [cytoplasm]. 2-Acyl-sn-glycero-3-phosphatidate (n-C18:1) transporter via facilitated diffusion (periplasm), encoded by fig|222.450.peg.439.
- 2-hexadec-9-enoyl-sn-glycerol 3-phosphate [periplasm] -> 2-hexadec-9-enoyl-sn-glycerol 3-phosphate [cytoplasm]. 2-Acyl-sn-glycero-3-phosphatidate (n-C16:1) transporter via facilitated diffusion (periplasm), encoded by fig|222.450.peg.439.
- 2-Acyl-sn-glycero-3-phosphoethanolamine (n-C16:1) [periplasm] -> 2-Acyl-sn-glycero-3-phosphoethanolamine (n-C16:1) [cytoplasm]. 2-Acyl-sn-glycero-3-phosphoethanolamine (n-C16:1) transporter via facilitated diffusion (periplasm), encoded by fig|222.450.peg.439.
- 2-Acyl-sn-glycero-3-phosphoethanolamine (n-C14:1) [periplasm] -> 2-Acyl-sn-glycero-3-phosphoethanolamine (n-C14:1) [cytoplasm]. 2-Acyl-sn-glycero-3-phosphoethanolamine (n-C14:1) transporter via facilitated diffusion (periplasm), encoded by fig|222.450.peg.439.
- 2-Acyl-sn-glycero-3-phosphoethanolamine (n-C18:0) [periplasm] -> 2-Acyl-sn-glycero-3-phosphoethanolamine (n-C18:0) [cytoplasm]. 2-Acyl-sn-glycero-3-phosphoethanolamine (n-C18:0) transporter via facilitated diffusion (periplasm), encoded by fig|222.450.peg.439.
- 2-Acyl-sn-glycero-3-phosphoethanolamine (n-C16:0) [periplasm] -> 2-Acyl-sn-glycero-3-phosphoethanolamine (n-C16:0) [cytoplasm]. 2-Acyl-sn-glycero-3-phosphoethanolamine (n-C16:0) transporter via facilitated diffusion (periplasm), encoded by fig|222.450.peg.439.
- 2-Acyl-sn-glycero-3-phosphoethanolamine (n-C14:0) [periplasm] -> 2-Acyl-sn-glycero-3-phosphoethanolamine (n-C14:0) [cytoplasm]. 2-Acyl-sn-glycero-3-phosphoethanolamine (n-C14:0) transporter via facilitated diffusion (periplasm), encoded by fig|222.450.peg.439.
- 2-Acyl-sn-glycero-3-phosphoglycerol (n-C16:0) [periplasm] -> 2-Acyl-sn-glycero-3-phosphoglycerol (n-C16:0) [cytoplasm]. 2-Acyl-sn-glycero-3-phosphoglycerol (n-C16:0) transporter via facilitated diffusion (periplasm), encoded by fig|222.450.peg.439.
- 2-Acyl-sn-glycero-3-phosphoglycerol (n-C14:0) [periplasm] -> 2-Acyl-sn-glycero-3-phosphoglycerol (n-C14:0) [cytoplasm]. 2-Acyl-sn-glycero-3-phosphoglycerol (n-C14:0) transporter via facilitated diffusion (periplasm), encoded by fig|222.450.peg.439.
- 2-Acyl-sn-glycero-3-phosphoglycerol (n-C18:1) [periplasm] -> 2-Acyl-sn-glycero-3-phosphoglycerol (n-C18:1) [cytoplasm]. 2-Acyl-sn-glycero-3-phosphoglycerol (n-C18:1) transporter via facilitated diffusion (periplasm), encoded by fig|222.450.peg.439.
- 2-Acyl-sn-glycero-3-phosphoglycerol (n-C16:1) [periplasm] -> 2-Acyl-sn-glycero-3-phosphoglycerol (n-C16:1) [cytoplasm]. 2-Acyl-sn-glycero-3-phosphoglycerol (n-C16:1) transporter via facilitated diffusion (periplasm), encoded by fig|222.450.peg.439.
- 2-Acyl-sn-glycero-3-phosphoglycerol (n-C14:1) [periplasm] -> 2-Acyl-sn-glycero-3-phosphoglycerol (n-C14:1) [cytoplasm]. 2-Acyl-sn-glycero-3-phosphoglycerol (n-C14:1) transporter via facilitated diffusion (periplasm), encoded by fig|222.450.peg.439.
- 2-Acyl-sn-glycero-3-phosphoglycerol (n-C18:0) [periplasm] -> 2-Acyl-sn-glycero-3-phosphoglycerol (n-C18:0) [cytoplasm]. 2-Acyl-sn-glycero-3-phosphoglycerol (n-C18:0) transporter via facilitated diffusion (periplasm), encoded by fig|222.450.peg.439.
- 2-dodecanoyl-sn-glycerol 3-phosphate [periplasm] -> 2-dodecanoyl-sn-glycerol 3-phosphate [cytoplasm]. 2-Acyl-sn-glycero-3-phosphatidate (n-C12:0) transporter via facilitated diffusion (periplasm), encoded by fig|222.450.peg.439.
- 2-Acyl-sn-glycero-3-phosphoethanolamine (n-C12:0) [periplasm] -> 2-Acyl-sn-glycero-3-phosphoethanolamine (n-C12:0) [cytoplasm]. 2-Acyl-sn-glycero-3-phosphoethanolamine (n-C12:0) transporter via facilitated diffusion (periplasm), encoded by fig|222.450.peg.439.
- H+ [periplasm] + 3-(3-hydroxy-phenyl)propionate [periplasm] <-> H+ [cytoplasm] + 3-(3-hydroxy-phenyl)propionate [cytoplasm]. 3-(3-hydroxyphenyl)propionate transport via proton symport, reversible (periplasm), encoded by fig|222.450.peg.2981.
- Phenylpropanoate [periplasm] + H+ [periplasm] <-> H+ [cytoplasm] + Phenylpropanoate [cytoplasm]. 3-phenylpropionate transport via proton symport, reversible (periplasm), encoded by fig|222.450.peg.4893.
- H+ [periplasm] + 3-hydroxycinnamic acid [periplasm] <-> H+ [cytoplasm] + 3-hydroxycinnamic acid [cytoplasm]. 3-hydroxycinnamic acid transport via proton symport, reversible (periplasm), encoded by fig|222.450.peg.2981.
- H+ [periplasm] + Cyanate [periplasm] -> H+ [cytoplasm] + Cyanate [cytoplasm]. Cyanate transport via proton symport (periplasm), encoded by fig|222.450.peg.2635.
- Poly-?-1,6-N-acetyl-D-glucosamine [cytoplasm] -> Poly-?-1,6-N-acetyl-D-glucosamine [periplasm]. Transport of poly-?-1,6-N-acetyl-D-glucosamine (poly-?-1,6-N-acetyl-D-glucosamine synthase), encoded by fig|222.450.peg.5345.
- ATP [cytoplasm] + H2O [cytoplasm] + Ethanesulfonate [periplasm] -> H+ [cytoplasm] + ADP [cytoplasm] + Phosphate [cytoplasm] + Ethanesulfonate [cytoplasm]. Ethanesulfonate transport via ABC system (periplasm), encoded by fig|222.450.peg.1370 and fig|222.450.peg.1375 and fig|222.450.peg.1377.
- H+ [periplasm] + Allantoin [periplasm] <-> H+ [cytoplasm] + Allantoin [cytoplasm]. Allantoin transport in via proton symport (periplasm), encoded by fig|222.450.peg.3940.
- H+ [periplasm] + Guanosine [cytoplasm] -> H+ [cytoplasm] + Guanosine [periplasm]. Guanosine transport out via proton antiport (periplasm), encoded by fig|222.450.peg.5166.
- (2R,4S)-2-methyl-2,3,3,4-tetrahydroxytetrahydrofuran [periplasm] + ATP [cytoplasm] + H2O [cytoplasm] -> H+ [cytoplasm] + (2R,4S)-2-methyl-2,3,3,4-tetrahydroxytetrahydrofuran [cytoplasm] + ADP [cytoplasm] + Phosphate [cytoplasm]. Autoinducer-2 ABC transporter, encoded by fig|222.450.peg.3066.
- N,N'-diacetylchitobiose [periplasm] + Phosphoenolpyruvate [cytoplasm] -> Diacetylchitobiose-6-phosphate [cytoplasm] + Pyruvate [cytoplasm]. Chitobiose transport via PEP:Pyr PTS (periplasm), encoded by fig|222.450.peg.5412 and fig|222.450.peg.2642.
- 2 H+ [periplasm] + Orotate [periplasm] -> 2 H+ [cytoplasm] + Orotate [cytoplasm]. Orotate transport via proton symport (2 H) (periplasm), encoded by fig|222.450.peg.2575.
- ATP [cytoplasm] + H2O [cytoplasm] + D-Glucose [periplasm] -> H+ [cytoplasm] + ADP [cytoplasm] + Phosphate [cytoplasm] + D-Glucose [cytoplasm]. D-glucose transport via ABC system (periplasm) (EC 3.6.3.17), encoded by fig|222.450.peg.3066 and fig|222.450.peg.3065.
- Phosphoenolpyruvate [cytoplasm] + Cellobiose [extracellular] -> 6-Phospho-beta-D-glucosyl-(1,4)-D-glucose [cytoplasm] + Pyruvate [cytoplasm]. Cellobiose transport via PEPPyr PTS, encoded by fig|222.450.peg.5412 and fig|222.450.peg.2642.
- Arsenite [cytoplasm] + ATP [cytoplasm] + H2O [cytoplasm] -> H+ [cytoplasm] + ADP [cytoplasm] + Phosphate [cytoplasm] + Arsenite [periplasm]. Arsenite efflux via ATP hydrolysis (periplasm) (EC 3.6.3.16), encoded by fig|222.450.peg.3182.
- D-Galactose [periplasm] + ATP [cytoplasm] + H2O [cytoplasm] -> H+ [cytoplasm] + ADP [cytoplasm] + Phosphate [cytoplasm] + D-Galactose [cytoplasm]. D-galactose transport via ABC system (periplasm) (EC 3.6.3.17), encoded by fig|222.450.peg.3065 and fig|222.450.peg.3066.
- ATP [cytoplasm] + D-Ribose [periplasm] + H2O [cytoplasm] -> H+ [cytoplasm] + D-Ribose [cytoplasm] + ADP [cytoplasm] + Phosphate [cytoplasm]. D-ribose transport via ABC system (periplasm) (EC 3.6.3.17), encoded by (fig|222.450.peg.2273 and fig|222.450.peg.3066) or (fig|222.450.peg.3065 and fig|222.450.peg.3066).
- ATP [cytoplasm] + Adenosylcobalamin [periplasm] + H2O [cytoplasm] -> Adenosylcobalamin [cytoplasm] + H+ [cytoplasm] + ADP [cytoplasm] + Phosphate [cytoplasm]. Adenosylcobalamin transport via ABC system (periplasm), encoded by fig|222.450.peg.2725 and fig|222.450.peg.2726.
- Sodium [periplasm] + L-Proline [periplasm] -> L-Proline [cytoplasm] + Sodium [cytoplasm]. Na+/Proline-L symporter (periplasm), encoded by fig|222.450.peg.1433.
- ATP [cytoplasm] + H2O [cytoplasm] + Coprogen [periplasm] -> H+ [cytoplasm] + ADP [cytoplasm] + Phosphate [cytoplasm] + Coprogen [cytoplasm]. Coprogen transport via ABC system (periplasm), encoded by fig|222.450.peg.2725 and fig|222.450.peg.4767.
- D-Allose [periplasm] + ATP [cytoplasm] + H2O [cytoplasm] -> H+ [cytoplasm] + D-Allose [cytoplasm] + ADP [cytoplasm] + Phosphate [cytoplasm]. D-allose transport via ABC system (periplasm), encoded by fig|222.450.peg.3066.
- ATP [cytoplasm] + D-Xylose [periplasm] + H2O [cytoplasm] -> H+ [cytoplasm] + ADP [cytoplasm] + Phosphate [cytoplasm] + D-Xylose [cytoplasm]. D-xylose transport via ABC system (periplasm), encoded by fig|222.450.peg.3067 and fig|222.450.peg.3066 and fig|222.450.peg.3065.
- D-Alanyl-D-alanine [periplasm] + ATP [cytoplasm] + H2O [cytoplasm] -> H+ [cytoplasm] + ADP [cytoplasm] + Phosphate [cytoplasm] + D-Alanyl-D-alanine [cytoplasm]. D-alanyl-D-alanine (DalaDala) transport via ABC system (periplasm), encoded by (fig|222.450.peg.5254 and fig|222.450.peg.5095 and fig|222.450.peg.4625 and fig|222.450.peg.337) or (fig|222.450.peg.5251 and fig|222.450.peg.336 and fig|222.450.peg.5680 and fig|222.450.peg.5094).
- ATP [cytoplasm] + L-Prolinylglycine [periplasm] + H2O [cytoplasm] -> L-Prolinylglycine [cytoplasm] + H+ [cytoplasm] + ADP [cytoplasm] + Phosphate [cytoplasm]. L-Prolinylglycine (Pro-Gly) transport via ABC system (periplasm), encoded by (fig|222.450.peg.5254 and fig|222.450.peg.5095 and fig|222.450.peg.4625 and fig|222.450.peg.337) or (fig|222.450.peg.5251 and fig|222.450.peg.336 and fig|222.450.peg.5680 and fig|222.450.peg.5094).
- ATP [cytoplasm] + Cys Gly [periplasm] + H2O [cytoplasm] -> H+ [cytoplasm] + Cys Gly [cytoplasm] + ADP [cytoplasm] + Phosphate [cytoplasm]. L-Cysteinylglycine (Cys-Gly) transport via ABC system (periplasm), encoded by fig|222.450.peg.5254 and (fig|222.450.peg.333 or fig|222.450.peg.333 or fig|222.450.peg.5251).
- H+ [periplasm] + D-Alanine [periplasm] -> H+ [cytoplasm] + D-Alanine [cytoplasm]. D-alanine transport in via proton symport (periplasm), encoded by fig|222.450.peg.1414.
- H+ [periplasm] + Beta-Alanine [periplasm] -> Beta-Alanine [cytoplasm] + H+ [cytoplasm]. Beta-alanine transport in via proton symport (periplasm), encoded by fig|222.450.peg.1414.
- H+ [periplasm] + L-Alanine [periplasm] -> H+ [cytoplasm] + L-Alanine [cytoplasm]. L-alanine transport in via proton symport (periplasm), encoded by fig|222.450.peg.1414.
- H+ [periplasm] + D-Serine [periplasm] -> H+ [cytoplasm] + D-Serine [cytoplasm]. D-serine transport in via proton symport (periplasm), encoded by fig|222.450.peg.1414.
- H+ [periplasm] + L-Asparagine [periplasm] <-> H+ [cytoplasm] + L-Asparagine [cytoplasm]. L-asparagine reversible transport via proton symport (periplasm), encoded by fig|222.450.peg.1414.
- H+ [periplasm] + Xanthosine [periplasm] <-> H+ [cytoplasm] + Xanthosine [cytoplasm]. Xanthosine transport via proton symport (periplasm), encoded by fig|222.450.peg.1661.
- ATP [cytoplasm] + H2O [cytoplasm] + Thiamin [periplasm] -> H+ [cytoplasm] + ADP [cytoplasm] + Phosphate [cytoplasm] + Thiamin [cytoplasm]. Thiamine transport via ABC system (periplasm), encoded by fig|222.450.peg.1681.
- ATP [cytoplasm] + H2O [cytoplasm] + Protoheme [cytoplasm] -> H+ [cytoplasm] + Protoheme [periplasm] + ADP [cytoplasm] + Phosphate [cytoplasm]. Protoheme transport via ABC system (periplasm) (EC 3.6.3.41), encoded by (fig|222.450.peg.5241 or fig|222.450.peg.5239) and fig|222.450.peg.5237 and fig|222.450.peg.5238 and fig|222.450.peg.5239.
- Maltotetraose [periplasm] + ATP [cytoplasm] + H2O [cytoplasm] -> H+ [cytoplasm] + ADP [cytoplasm] + Phosphate [cytoplasm] + Maltotetraose [cytoplasm]. Maltotetraose transport via ABC system (periplasm) (EC 3.6.3), encoded by fig|222.450.peg.1643 and fig|222.450.peg.1154 and fig|222.450.peg.1153 and fig|222.450.peg.1100 and fig|222.450.peg.1098 and fig|222.450.peg.517 and fig|222.450.peg.5523 and fig|222.450.peg.5363 and fig|222.450.peg.4838 and fig|222.450.peg.4728 and fig|222.450.peg.4381 and fig|222.450.peg.4136 and fig|222.450.peg.2960 and fig|222.450.peg.2946 and fig|222.450.peg.2232 and fig|222.450.peg.2231.
- ATP [cytoplasm] + Maltotriose [periplasm] + H2O [cytoplasm] -> H+ [cytoplasm] + ADP [cytoplasm] + Phosphate [cytoplasm] + Maltotriose [cytoplasm]. Maltotriose transport via ABC system (periplasm) (EC 3.6.3), encoded by fig|222.450.peg.1643 and fig|222.450.peg.1154 and fig|222.450.peg.1153 and fig|222.450.peg.1100 and fig|222.450.peg.1098 and fig|222.450.peg.517 and fig|222.450.peg.5523 and fig|222.450.peg.5363 and fig|222.450.peg.4838 and fig|222.450.peg.4728 and fig|222.450.peg.4381 and fig|222.450.peg.4136 and fig|222.450.peg.2960 and fig|222.450.peg.2946 and fig|222.450.peg.2232 and fig|222.450.peg.2231.
- ATP [cytoplasm] + H2O [cytoplasm] + Maltohexaose [periplasm] -> H+ [cytoplasm] + ADP [cytoplasm] + Phosphate [cytoplasm] + Maltohexaose [cytoplasm]. Maltohexaose transport via ABC system (periplasm), encoded by fig|222.450.peg.1643 and fig|222.450.peg.1154 and fig|222.450.peg.1153 and fig|222.450.peg.1100 and fig|222.450.peg.1098 and fig|222.450.peg.517 and fig|222.450.peg.5523 and fig|222.450.peg.5363 and fig|222.450.peg.4838 and fig|222.450.peg.4728 and fig|222.450.peg.4381 and fig|222.450.peg.4136 and fig|222.450.peg.2960 and fig|222.450.peg.2946 and fig|222.450.peg.2232 and fig|222.450.peg.2231.
- Maltose [periplasm] + ATP [cytoplasm] + H2O [cytoplasm] -> H+ [cytoplasm] + Maltose [cytoplasm] + ADP [cytoplasm] + Phosphate [cytoplasm]. Maltose transport via ABC system (periplasm) (EC 3.6.3.19), encoded by fig|222.450.peg.1643 and fig|222.450.peg.1154 and fig|222.450.peg.1153 and fig|222.450.peg.1100 and fig|222.450.peg.1098 and fig|222.450.peg.517 and fig|222.450.peg.5523 and fig|222.450.peg.5363 and fig|222.450.peg.4838 and fig|222.450.peg.4728 and fig|222.450.peg.4381 and fig|222.450.peg.4136 and fig|222.450.peg.2960 and fig|222.450.peg.2946 and fig|222.450.peg.2232 and fig|222.450.peg.2231.
- ATP [cytoplasm] + L-Threonine [periplasm] + H2O [cytoplasm] -> L-Threonine [cytoplasm] + H+ [cytoplasm] + ADP [cytoplasm] + Phosphate [cytoplasm]. L-threonine transport via ABC system (periplasm), encoded by (fig|222.450.peg.74 or fig|222.450.peg.4514 or fig|222.450.peg.4514 or fig|222.450.peg.4429 or fig|222.450.peg.3741 or fig|222.450.peg.2205 or fig|222.450.peg.2168) and (fig|222.450.peg.4513 or fig|222.450.peg.4428 or fig|222.450.peg.3740 or fig|222.450.peg.3050 or fig|222.450.peg.2206 or fig|222.450.peg.2169) and (fig|222.450.peg.4512 or fig|222.450.peg.3739 or fig|222.450.peg.2207) and (fig|222.450.peg.4511 or fig|222.450.peg.3738 or fig|222.450.peg.2208) and (fig|222.450.peg.4510 or fig|222.450.peg.4498).
- L-Threonine [cytoplasm] + H+ [periplasm] -> H+ [cytoplasm] + L-Threonine [periplasm]. L-threonine efflux transport via proton antiport (periplasm), encoded by fig|222.450.peg.2139.
- Sodium [periplasm] + L-Threonine [periplasm] -> L-Threonine [cytoplasm] + Sodium [cytoplasm]. L-threonine  via sodium symport (periplasm), encoded by fig|222.450.peg.4621.
- H+ [periplasm] + L-Threonine [periplasm] -> L-Threonine [cytoplasm] + H+ [cytoplasm]. L-threonine reversible transport via proton symport (periplasm), encoded by fig|222.450.peg.5158 or fig|222.450.peg.4993.
- ATP [cytoplasm] + H2O [cytoplasm] + L-Arginine [periplasm] -> H+ [cytoplasm] + L-Arginine [cytoplasm] + ADP [cytoplasm] + Phosphate [cytoplasm]. L-arginine transport via ABC system (periplasm) (EC 3.6.3.21), encoded by (fig|222.450.peg.4947 and fig|222.450.peg.2702 and fig|222.450.peg.2703) or (fig|222.450.peg.3758 and fig|222.450.peg.2702 and fig|222.450.peg.4769 and fig|222.450.peg.4947 and fig|222.450.peg.4768).
- Agmatine [cytoplasm] + L-Arginine [periplasm] <-> L-Arginine [cytoplasm] + Agmatine [periplasm]. Arginine/agmatine antiport (periplasm), encoded by fig|222.450.peg.760.
- L-Arginine [cytoplasm] + H+ [periplasm] -> H+ [cytoplasm] + L-Arginine [periplasm]. L-arginine transport out via proton antiport (cytoplasm to periplasm), encoded by fig|222.450.peg.2984 or fig|222.450.peg.2015.
- ATP [cytoplasm] + Choline [periplasm] + H2O [cytoplasm] -> H+ [cytoplasm] + Choline [cytoplasm] + ADP [cytoplasm] + Phosphate [cytoplasm]. Choline transport via ABC system (periplasm), encoded by fig|222.450.peg.3058 and fig|222.450.peg.3059 and fig|222.450.peg.3060.
- H+ [periplasm] + Choline [cytoplasm] -> H+ [cytoplasm] + Choline [periplasm]. Choline transport via proton antiport (periplasm), encoded by fig|222.450.peg.594.
- H+ [periplasm] + Choline [periplasm] -> H+ [cytoplasm] + Choline [cytoplasm]. Choline transport via proton symport (periplasm), encoded by fig|222.450.peg.486.
- ATP [cytoplasm] + L-Cysteine [periplasm] + H2O [cytoplasm] -> H+ [cytoplasm] + ADP [cytoplasm] + Phosphate [cytoplasm] + L-Cysteine [cytoplasm]. L-cysteine uptake via ABC system (periplasm) (EC 3.6.3.21), encoded by fig|222.450.peg.5512 and fig|222.450.peg.2703 and fig|222.450.peg.2702.
- L-Cysteine [cytoplasm] + ATP [cytoplasm] + H2O [cytoplasm] -> H+ [cytoplasm] + ADP [cytoplasm] + Phosphate [cytoplasm] + L-Cysteine [periplasm]. L-cysteine export via ABC system (cytoplasm to periplasm) (EC 3.6.3.21), encoded by fig|222.450.peg.5173 and fig|222.450.peg.2060.
- L-Cysteine [cytoplasm] -> L-Cysteine [periplasm]. L-cysteine export via facilitated transport, encoded by fig|222.450.peg.1701 or fig|222.450.peg.2015 or fig|222.450.peg.1607 or fig|222.450.peg.1589 or fig|222.450.peg.1561 or fig|222.450.peg.934 or fig|222.450.peg.5287 or fig|222.450.peg.4657 or fig|222.450.peg.3568 or fig|222.450.peg.3204 or fig|222.450.peg.2142 or fig|222.450.peg.2087 or fig|222.450.peg.2087.
- Formate [cytoplasm] -> Formate [periplasm]. Formate transport via diffusion (cytoplasm to periplasm), no gene assigned.
- H+ [periplasm] + Formate [periplasm] -> H+ [cytoplasm] + Formate [cytoplasm]. Formate transport via proton symport (uptake only, periplasm), encoded by fig|222.450.peg.2772.
- L-Carnitine [periplasm] + D-Carnitine [cytoplasm] -> D-Carnitine [periplasm] + L-Carnitine [cytoplasm]. L-carnitine/D-carnitine antiporter (periplasm), encoded by fig|222.450.peg.486.
- H+ [periplasm] + D-Carnitine [periplasm] <-> H+ [cytoplasm] + D-Carnitine [cytoplasm]. D-carnitine outward transport (H+ antiport), encoded by fig|222.450.peg.2982.
- ATP [cytoplasm] + H2O [cytoplasm] + L-Leucine [periplasm] -> H+ [cytoplasm] + ADP [cytoplasm] + Phosphate [cytoplasm] + L-Leucine [cytoplasm]. L-leucine transport via ABC system (periplasm), encoded by (fig|222.450.peg.74 or fig|222.450.peg.4514 or fig|222.450.peg.4514 or fig|222.450.peg.4429 or fig|222.450.peg.3741 or fig|222.450.peg.2205 or fig|222.450.peg.2168) and (fig|222.450.peg.4513 or fig|222.450.peg.4428 or fig|222.450.peg.3740 or fig|222.450.peg.3050 or fig|222.450.peg.2206 or fig|222.450.peg.2169) and (fig|222.450.peg.4512 or fig|222.450.peg.3739 or fig|222.450.peg.2207) and (fig|222.450.peg.4511 or fig|222.450.peg.3738 or fig|222.450.peg.2208) and (fig|222.450.peg.4510 or fig|222.450.peg.4498).
- H+ [periplasm] + L-Leucine [cytoplasm] -> H+ [cytoplasm] + L-Leucine [periplasm]. L-leucine transport out via proton antiport (periplasm), encoded by fig|222.450.peg.3204.
- ATP [cytoplasm] + L-Methionine [periplasm] + H2O [cytoplasm] -> H+ [cytoplasm] + ADP [cytoplasm] + L-Methionine [cytoplasm] + Phosphate [cytoplasm]. L-methionine transport via ABC system (periplasm), encoded by ((fig|222.450.peg.1379 or fig|222.450.peg.1371 or fig|222.450.peg.845 or fig|222.450.peg.4529 or fig|222.450.peg.3592 or fig|222.450.peg.2149 or fig|222.450.peg.2035) and (fig|222.450.peg.1373 or fig|222.450.peg.848 or fig|222.450.peg.847)) or fig|222.450.peg.1372 or fig|222.450.peg.846 or fig|222.450.peg.3593.
- H+ [periplasm] + L-Methionine [cytoplasm] -> H+ [cytoplasm] + L-Methionine [periplasm]. L-methionine tranport out via proton antiport (periplasm), encoded by fig|222.450.peg.3204.
- Sodium [periplasm] + L-Serine [periplasm] -> L-Serine [cytoplasm] + Sodium [cytoplasm]. L-serine via sodium symport (periplasm), no gene assigned.
- L-Serine [cytoplasm] -> L-Serine [periplasm]. L-serine export via facilitated transport, encoded by fig|222.450.peg.1701.
- H+ [periplasm] + L-Serine [periplasm] -> H+ [cytoplasm] + L-Serine [cytoplasm]. L-serine reversible transport via proton symport (periplasm), no gene assigned.
- ATP [cytoplasm] + H2O [cytoplasm] + Glycine betaine [periplasm] -> H+ [cytoplasm] + Glycine betaine [cytoplasm] + ADP [cytoplasm] + Phosphate [cytoplasm]. Glycine betaine transport via ABC system (periplasm), encoded by fig|222.450.peg.3059.
- Glycine betaine [cytoplasm] + H+ [periplasm] -> H+ [cytoplasm] + Glycine betaine [periplasm]. Glycine betaine transport via proton antiport (periplasm), encoded by fig|222.450.peg.3059.
- H+ [periplasm] + Glycine betaine [periplasm] -> H+ [cytoplasm] + Glycine betaine [cytoplasm]. Glycine betaine transport via proton symport (periplasm), encoded by (fig|222.450.peg.4735 and fig|222.450.peg.2982) or fig|222.450.peg.486.
- ATP [cytoplasm] + H2O [cytoplasm] + L-Lysine [periplasm] -> H+ [cytoplasm] + ADP [cytoplasm] + Phosphate [cytoplasm] + L-Lysine [cytoplasm]. L-lysine transport via ABC system (periplasm) (EC 3.6.3.21), encoded by fig|222.450.peg.3758 and fig|222.450.peg.2702 and fig|222.450.peg.2703.
- H+ [periplasm] + L-Lysine [cytoplasm] -> H+ [cytoplasm] + L-Lysine [periplasm]. L-lysine transport out via proton antiport (cytoplasm to periplasm), encoded by fig|222.450.peg.2984 or fig|222.450.peg.2015 or fig|222.450.peg.1607 or fig|222.450.peg.1589 or fig|222.450.peg.1561 or fig|222.450.peg.934 or fig|222.450.peg.5287 or fig|222.450.peg.4657 or fig|222.450.peg.3568 or fig|222.450.peg.3204 or fig|222.450.peg.2142 or fig|222.450.peg.2087 or fig|222.450.peg.2087.
- H+ [periplasm] + L-Lysine [periplasm] -> H+ [cytoplasm] + L-Lysine [cytoplasm]. L-lysine transport in via proton symport (periplasm), encoded by fig|222.450.peg.4454 or fig|222.450.peg.4302.
- ATP [cytoplasm] + Spermidine [periplasm] + H2O [cytoplasm] -> H+ [cytoplasm] + ADP [cytoplasm] + Phosphate [cytoplasm] + Spermidine [cytoplasm]. Spermidine transport via ABC system (periplasm) (EC 3.6.3.31), encoded by (fig|222.450.peg.5673 and fig|222.450.peg.5670 and fig|222.450.peg.3009 and fig|222.450.peg.5671) or fig|222.450.peg.3008.
- H+ [periplasm] + Spermidine [cytoplasm] -> H+ [cytoplasm] + Spermidine [periplasm]. Spermidine transport out via proton antiport (periplasm), encoded by fig|222.450.peg.594.
- H+ [periplasm] + Uracil [periplasm] -> H+ [cytoplasm] + Uracil [cytoplasm]. Uracil transport in via proton symport (periplasm), encoded by fig|222.450.peg.2964 or fig|222.450.peg.2964.
- Uracil [cytoplasm] -> Uracil [periplasm]. Uracil export via facillitated diffusion (periplasm), no gene assigned.
- ATP [cytoplasm] + H2O [cytoplasm] + Reduced glutathione [periplasm] -> H+ [cytoplasm] + Reduced glutathione [cytoplasm] + ADP [cytoplasm] + Phosphate [cytoplasm]. Reduced glutathione via ABC system (periplasm), encoded by fig|222.450.peg.335 and fig|222.450.peg.336 and (fig|222.450.peg.338 or fig|222.450.peg.338 or fig|222.450.peg.338 or fig|222.450.peg.5093) and fig|222.450.peg.337.
- Reduced glutathione [cytoplasm] + ATP [cytoplasm] + H2O [cytoplasm] -> H+ [cytoplasm] + ADP [cytoplasm] + Phosphate [cytoplasm] + Reduced glutathione [periplasm]. Glutathione export via ABC system (cytoplasm to periplasm), encoded by fig|222.450.peg.2061 and (fig|222.450.peg.2060 or fig|222.450.peg.2060).
- H+ [periplasm] + Glycine [periplasm] -> H+ [cytoplasm] + Glycine [cytoplasm]. Glycine transport in via proton symport (periplasm), encoded by fig|222.450.peg.486 or fig|222.450.peg.1414.
- Glycine [cytoplasm] <-> Glycine [periplasm]. Glycine transport via facillitated diffusion, encoded by fig|222.450.peg.3802.
- L-Tryptophan [cytoplasm] -> L-Tryptophan [periplasm]. L-tryptophan transport out (periplasm), encoded by fig|222.450.peg.5.
- H+ [periplasm] + L-Tryptophan [periplasm] <-> H+ [cytoplasm] + L-Tryptophan [cytoplasm]. L-tryptophan reversible transport via proton symport (periplasm), encoded by fig|222.450.peg.1414.
- L-Tyrosine [cytoplasm] -> L-Tyrosine [periplasm]. L-tyrosine transport out (periplasm), encoded by fig|222.450.peg.5.
- L-Tyrosine [periplasm] + H+ [periplasm] <-> H+ [cytoplasm] + L-Tyrosine [cytoplasm]. L-tyrosine reversible transport via proton symport (periplasm), encoded by fig|222.450.peg.1414.
- L-Phenylalanine [cytoplasm] -> L-Phenylalanine [periplasm]. L-phenylalanine transport out (periplasm), encoded by fig|222.450.peg.5.
- H+ [periplasm] + L-Phenylalanine [periplasm] <-> H+ [cytoplasm] + L-Phenylalanine [cytoplasm]. L-phenylalanine reversible transport via proton symport (periplasm), encoded by fig|222.450.peg.1414.
- H+ [periplasm] + Manganese [periplasm] -> H+ [cytoplasm] + Manganese [cytoplasm]. Manganese (Mn+2) transport in via proton symport (periplasm), encoded by fig|222.450.peg.3751.
- Manganese [cytoplasm] -> Manganese [periplasm]. Manganese transport in via permease (no H+), encoded by fig|222.450.peg.3232.
- H+ [periplasm] + Inosine [cytoplasm] -> H+ [cytoplasm] + Inosine [periplasm]. Inosine transport out via proton antiport (perisplasm), encoded by fig|222.450.peg.5166.
- H+ [periplasm] + Inosine [periplasm] -> H+ [cytoplasm] + Inosine [cytoplasm]. Inosine transport in via proton symport (periplasm), encoded by fig|222.450.peg.1662 and fig|222.450.peg.1659.

Subsystem: Transport, Inner Membrane